One subsystem of AGORA2 Salmonella enterica subsp enterica serovar Enteritidis str CDC 2010K 0956, a genome-scale metabolic model of Salmonella enterica subsp enterica serovar Enteritidis str CDC 2010K 0956, version 2.01: 17 reactions and 9 genes.

1. 8-amino-7-oxononanoate synthase, EC 2.3.1.47
   L-alanine + H+ + Pimeloyl-CoA ⇌ 8-Amino-7-oxononanoate + CO2 + CoA  (cytosol)
   MetaNetX MNXR733

2. adenosylmethionine-8-amino-7-oxononanoate transaminase, EC 2.6.1.62
   8-Amino-7-oxononanoate + S-Adenosyl-L-methionine ⇌ S-Adenosyl-4-methylthio-2-oxobutanoate + 7,8-Diaminononanoate  (cytosol)
   Genes: 886723.3.2366.peg
   MetaNetX MNXR700

3. dethiobiotin synthase, EC 6.3.3.3
   ATP + CO2 + 7,8-Diaminononanoate → ADP + Dethiobiotin + 3 H+ + phosphate  (cytosol)
   Genes: 886723.3.2362.peg or 886723.3.2817.peg
   MetaNetX MNXR1455

4. Biotin synthase, EC 2.8.1.6
   S-Adenosyl-L-methionine + Dethiobiotin + Sulfur → Biotin + 5-Deoxyadenosine + H+ + L-methionine  (cytosol)
   Genes: 886723.3.2365.peg
   MetaNetX MNXR81823

5. Biotin sulfoxide reductase, EC 1.-.-.-
   d-biotin d-sulfoxide + H+ + NADH → Biotin + H2O + NAD+  (cytosol)
   Genes: SEEE0956_RS25195
   MetaNetX MNXR26767

6. Biotin sulfoxide reductase, EC 1.-.-.-
   d-biotin d-sulfoxide + H+ + NADPH → Biotin + H2O + NADP+  (cytosol)
   Genes: SEEE0956_RS25195
   MetaNetX MNXR26768

7. biotin-carboxyl-carrier-protein:carbon-dioxide ligase (ADP-forming)
   Holocarboxylase (biotin covalent bound to Lys residue of apoC) + ATP + Bicarbonate → ADP + Carboxybiotin-carboxyl-carrier protein + H+ + phosphate  (cytosol)
   Genes: SEEE0956_RS33050 and unknown gene and SEEE0956_RS46435 and SEEE0956_RS33055

8. Malonyl-CoA methyltransferase BioC, EC 2.1.1.197
   S-Adenosyl-L-methionine + Malonyl-CoA → S-Adenosyl-L-homocysteine + Malonyl-CoA methyl ester  (cytosol)

9. Malonyl-CoA condensation catalyzed by FabH
   H+ + Malonyl-[acyl-carrier protein] + Malonyl-CoA methyl ester → 3-ketoglutaryl-ACP methyl ester + CO2 + CoA  (cytosol)

10. 3-ketoacyl-ACP-reductase (FabG)
   3-ketoglutaryl-ACP methyl ester + H+ + NADPH → 3-hydroxyglutaryl-ACP methyl ester + NADP+  (cytosol)

11. 3-hydroxyacyl-ACP-dehydratase (FabZ)
   3-hydroxyglutaryl-ACP methyl ester → Enoylglutaryl-ACP methyl ester + H2O  (cytosol)

12. Enoyl-ACP-reductase (FabI)
   Enoylglutaryl-ACP methyl ester + H+ + NADPH → Glutaryl-ACP methyl ester + NADP+  (cytosol)

13. Glutaryl-ACP condensation catalyzed by FabB or FabF
   Glutaryl-ACP methyl ester + H+ + Malonyl-[acyl-carrier protein] → 3-ketopimeloyl-ACP methyl ester + acyl carrier protein + CO2  (cytosol)

14. 3-ketoacyl-ACP-reductase (FabG)
   3-ketopimeloyl-ACP methyl ester + H+ + NADPH → 3-hydroxypimeloyl-ACP methyl ester + NADP+  (cytosol)

15. 3-hydroxyacyl-ACP-dehydratase (FabZ)
   3-hydroxypimeloyl-ACP methyl ester → Enoylpimeloyl-ACP methyl ester + H2O  (cytosol)

16. Enoyl-ACP-reductase (FabI)
   Enoylpimeloyl-ACP methyl ester + H+ + NADPH → NADP+ + Pimeloyl-ACP methyl ester  (cytosol)

17. Cleavage of ester from pimeloyl-ACP methyl ester (BioH), EC 3.1.1.85
   H2O + Pimeloyl-ACP methyl ester → H+ + methanol + Pimeloyl-ACP  (cytosol)
   Genes: 886723.3.2640_4.peg

Subsystem: Biotin metabolism